One subsystem of AGORA2 Streptococcus pneumoniae PCS125219, a genome-scale metabolic model of Streptococcus pneumoniae PCS125219, version 2.01: 9 reactions and 12 genes.

1. tRNA uracil 4-sulfurtransferase
   Adenylyl-[ThiS protein] + S-sulfanylcysteine-[IscS protein] + Nicotinamide adenine dinucleotide phosphate - reduced <-> AMP + HS-[IscS protein] + Nicotinamide adenine dinucleotide phosphate + Thiocarboxy-[ThiS protein]  (cytosol)
   Genes: 1159084.3.649_15.peg

2. thiazole phosphate synthesis
   ATP + L-cysteine + 1-deoxy-D-xylulose 5-phosphate + L-tyrosine -> 4-Hydroxy-benzyl alcohol + 4-Methyl-5-(2-phosphoethyl)-thiazole + L-alanine + AMP + Carbon dioxide + Water + proton + Diphosphate  (cytosol)
   Genes: unknown genes and PCS125219_RS08235

3. thiamine-phosphate diphosphorylase, EC 2.5.1.3
   2-Methyl-4-amino-5-hydroxymethylpyrimidine diphosphate + 4-Methyl-5-(2-phosphoethyl)-thiazole + proton -> Diphosphate + Thiamin monophosphate  (cytosol)
   Genes: PCS125219_RS06315 or PCS125219_RS06350

4. Thiamine-phosphate diphosphorylase
   2-Methyl-4-amino-5-hydroxymethylpyrimidine diphosphate + 4-Methyl-5-[2-(phosphonooxy)ethyl]-1,3-thiazole-2-carboxylate + 2 proton <-> Carbon dioxide + Diphosphate + Thiamin monophosphate  (cytosol)
   Genes: 1159084.3.1447_5.peg or 1159084.3.1454_5.peg

5. Thiamin Pyrophosphokinase (Ec 2.7.6.2)
   ATP + Thiamin -> AMP + proton + Thiamine diphosphate  (cytosol)
   Genes: PCS125219_RS12030

6. thiaminase, EC 3.5.99.2
   Water + Thiamin -> 4-Amino-5-hydroxymethyl-2-methylpyrimidine + 4-Methyl-5-(2-hydroxyethyl)-thiazole + proton  (cytosol)
   Genes: PCS125219_RS06335

7. hydroxymethylpyrimidine kinase (ATP), EC 2.7.1.49
   4-Amino-5-hydroxymethyl-2-methylpyrimidine + ATP -> 4-Amino-2-methyl-5-phosphomethylpyrimidine + ADP + proton  (cytosol)
   Genes: PCS125219_RS06355

8. phosphomethylpyrimidine kinase, EC 2.7.4.7
   4-Amino-2-methyl-5-phosphomethylpyrimidine + ATP -> 2-Methyl-4-amino-5-hydroxymethylpyrimidine diphosphate + ADP  (cytosol)
   Genes: 1159084.3.1455_18.peg

9. hydroxyethylthiazole kinase, EC 2.7.1.50
   4-Methyl-5-(2-hydroxyethyl)-thiazole + ATP -> 4-Methyl-5-(2-phosphoethyl)-thiazole + ADP + proton  (cytosol)
   Genes: PCS125219_RS06310 or PCS125219_RS06345

Genes: PCS125219_RS06310, PCS125219_RS06345, PCS125219_RS06355, 1159084.3.1455_18.peg, 1159084.3.649_15.peg, PCS125219_RS08235, PCS125219_RS12030, PCS125219_RS06335, PCS125219_RS06315, PCS125219_RS06350, 1159084.3.1447_5.peg, 1159084.3.1454_5.peg

Subsystem: Thiamine metabolism